# Protein export - Chlamydia pneumoniae CWL029
KEGG pathway cpn03060
Organism: Chlamydia pneumoniae CWL029 (Prokaryotes > Bacteria > Chlamydiota > Chlamydia)
The steps and any description are KEGG's general ones. This genome's genes are matched to them by orthology.
Class: Genetic Information Processing > Folding, sorting and degradation

The protein export is the active transport of proteins from the cytoplasm to the exterior of the cell, or to the periplasmic compartment in Gram-negative bacteria. The sec dependent pathway is the general protein export system that transports newly synthesized proteins into or across the cell membrane. The translocation channel is formed from a conserved trimeric membrane protein complex, called the Sec61/SecY complex. The twin-arginine translocation (Tat) pathway is another protein transport system that transports folded proteins in bacteria, archaea, and chloroplasts. Many Tat systems comprise three functionally different membrane proteins, TatA, TatB, and TatC, but TatA and TatE seem to have overlapping functions, with TatA having by far the more important role.

Genes:
  secY (CPn_0629): Translocase [K03076]
  secE (CPn_0075): preprotein translocase [K03073]
  CPn_1066: hypothetical protein [K03075]
  secD_secF (CPn_0564): SecD/SecF fusion protein [K12257]
  CPn_0884: CT741 hypothetical protein [K03210]
  60IM (CPn_0310): 60 kDa Inner Membrane Protein [K03217]
  secA_2 (CPn_0841): Protein Translocase [K03070; EC 7.4.2.8]
  ffh (CPn_0115): Signal Recognition Particle GTPase [K03106; EC 3.6.5.4]
  ftsY (CPn_0972): Cell Division Protein FtsY [K03110]
  lepB (CPn_0110): Signal Peptidase I [K03100; EC 3.4.21.89]
  lspA (CPn_0535): Lipoprotein Signal Peptidase [K03101; EC 3.4.23.36]
